Lactobacillus plantarum strain P42 (Tjmoutinho/Lactobacillus): Nicotinate and nicotinamide metabolism
Organism: Lactiplantibacillus plantarum
8 reactions and 9 genes.
The model file names no subsystems; reactions are grouped by the subsystem or pathway that their identifiers have in BiGG, VMH, KEGG or MetaCyc, so a group may be only a fragment of its pathway.

- H2O + Nicotinamide => NH3 + Niacin in the cytosol. Nicotinamide amidohydrolase (EC 3.5.1.19, 3.5.1.4), encoded by 1590_._329_._peg_._2010.
- PPi + Nicotinate ribonucleotide <=> PRPP + Niacin in the cytosol. Nicotinate D-ribonucleotide:diphosphate phosphoribosyltransferase (EC 2.4.2.11), encoded by 1590_._329_._peg_._2713 or 1590_._329_._peg_._2948.
- H+ + PRPP + Quinolinate => CO2 + PPi + Nicotinate ribonucleotide in the cytosol. Nicotinate-nucleotide:pyrophosphate phosphoribosyltransferase (carboxylating) (EC 2.4.2.19), encoded by 1590_._329_._peg_._1409.
- ATP + Nicotinate ribonucleotide <=> PPi + Deamido-NAD in the cytosol. ATP:nicotinamide-nucleotide adenylyltransferase (EC 2.7.7.1, 2.7.7.18), encoded by 1590_._329_._peg_._526 or 1590_._329_._peg_._526.
- ATP + NH3 + Deamido-NAD => NAD + PPi + AMP + 2 H+ in the cytosol. deamido-NAD+:ammonia ligase (AMP-forming) (EC 6.3.1.5, 6.3.5.1), encoded by 1590_._329_._peg_._2949.
- ATP + N-Ribosylnicotinamide <=> ADP + H+ + Nicotinamide ribonucleotide in the cytosol. ATP:N-ribosylnicotinamide 5'-phosphotransferase (EC 2.7.1.22), encoded by 1590_._329_._peg_._1592 or 1590_._329_._peg_._884.
- ATP + Nicotinamide ribonucleotide <=> NAD + PPi in the cytosol. ATP:nicotinamide-nucleotide adenylyltransferase (EC 2.7.7.1, 2.7.7.18), encoded by 1590_._329_._peg_._526.
- ATP + NAD <=> NADP + ADP + H+ in the cytosol. ATP:NAD+ 2'-phosphotransferase (EC 2.7.1.23), encoded by 1590_._329_._peg_._3098.

Genes: 1590_._329_._peg_._1409, 1590_._329_._peg_._2010, 1590_._329_._peg_._526, 1590_._329_._peg_._2713, 1590_._329_._peg_._2948, 1590_._329_._peg_._1592, 1590_._329_._peg_._884, 1590_._329_._peg_._3098, 1590_._329_._peg_._2949